# Biosynthesis of various plant secondary metabolites - Escherichia coli O157:H7 EC4115 (EHEC)
KEGG pathway ecf00999
Organism: Escherichia coli O157:H7 EC4115 (EHEC) (Prokaryotes > Bacteria > Enterobacteria > Escherichia)
Projected from a reference pathway through KEGG orthologs, so not all of it need apply to this organism.
Class: Metabolism > Biosynthesis of other secondary metabolites

Reactions
* L-Methionine => S-Adenosyl-L-methionine. Orthophosphate + Diphosphate + S-Adenosyl-L-methionine <=> ATP + L-Methionine + H2O (R00177, EC 2.5.1.6). Catalysed by S-adenosylmethionine synthetase: metK (ECH74115_4244).
* cis-beta-D-Glucosyl-2-hydroxycinnamate => cis-2-Hydroxycinnamate. cis-beta-D-Glucosyl-2-hydroxycinnamate + H2O <=> cis-2-Hydroxycinnamate + D-Glucose (R04998, EC 3.2.1.21). Catalysed by beta-glucosidase: bglX (ECH74115_3257).
* 3-Dehydroshikimate => 3,5-Dehydroshikimate. 3-Dehydroshikimate + NADP+ <=> 3,5-Dehydroshikimate + NADPH + H+ (R12885, EC 1.1.1.25). Catalysed by shikimate dehydrogenase: aroE (ECH74115_4604).
